Maribacter_algarum (AuReMe/HoloInteract), a genome-scale metabolic model of Maribacter algarum (ex Zhang et al. 2020): subsystems with one or two reactions (part 4 of 4)

thiosulfate oxidation III (multienzyme complex)
- a [SoxY protein]-S-disulfanyl-L-cysteine + 3 H2O + 6 an oxidized c-type cytochrome -> a [SoxY protein]-S-sulfosulfanyl-L-cysteine + 6 a reduced c-type cytochrome + 6 H+ in the cytosol. cytochrome c, encoded by (FEE95_RS22035) or (FEE95_RS02315) or (FEE95_RS07220).

formaldehyde oxidation V (bacillithiol-dependent)
- formaldehyde + bacillithiol -> S-(hydroxymethyl)bacillithiol in the cytosol. RXN-18813, no gene assigned.

cobalamin salvage (eukaryotic)
- 2 cob(II)alamin-[corrinoid adenosyltranferase] + a [reduced flavoprotein] -> 2 H+ + 2 cob(I)alamin-[corrinoid adenosyltranferase] + an [oxidized flavoprotein] in the cytosol. RXN-19334, no gene assigned.

adenosylcobalamin salvage from cobalamin
- 2 cob(II)alamin-[corrinoid adenosyltranferase] + a [reduced flavoprotein] -> 2 H+ + 2 cob(I)alamin-[corrinoid adenosyltranferase] + an [oxidized flavoprotein] in the cytosol. RXN-19334, no gene assigned.
- 2 cob(I)alamin + an [oxidized flavoprotein] + 2 H+ -> 2 cob(II)alamin + a [reduced flavoprotein] in the cytosol. RXN-19341, no gene assigned.

adenosylcobinamide-GDP salvage from cobinamide I
- a [reduced flavoprotein] + 2 [corrinoid adenosyltranferase]-cob(II)inamide -> an [oxidized flavoprotein] + 2 H+ + 2 [corrinoid adenosyltranferase]-cob(I)inamide in the cytosol. RXN-19338, no gene assigned.

adenosylcobinamideGDP salvage from cobinamide II
- a [reduced flavoprotein] + 2 [corrinoid adenosyltranferase]-cob(II)inamide -> an [oxidized flavoprotein] + 2 H+ + 2 [corrinoid adenosyltranferase]-cob(I)inamide in the cytosol. RXN-19338, no gene assigned.

petrobactin biosynthesis
- an apo-[aryl-carrier protein] + CoA -> adenosine 3',5'-bisphosphate + a holo-[aryl-carrier protein] + H+ in the cytosol. holo-[acyl-carrier-protein] synthase, encoded by (FEE95_RS17865) or (FEE95_RS07835).

demethylmenaquinol-4 biosynthesis
- geranylgeranyl diphosphate + 1,4-dihydroxy-2-naphthoate + H+ -> CO2 + demethylmenaquinol-4 + diphosphate in the cytosol. 1,4-dihydroxy-2-naphthoate octaprenyltransferase, encoded by FEE95_RS10860.

ophthalmate biosynthesis
- glycine + γ-L-glutamyl-(S)-2-aminobutanoate + ATP -> ophthalmate + ADP + phosphate + H+ in the cytosol. glutathione synthase, encoded by FEE95_RS12160.

bryostatin biosynthesis
- malonyl-CoA + a holo [BryU acyl-carrier protein] -> CoA + a malonyl-[BryU acyl-carrier protein] in the cytosol. ACP S-malonyltransferase, encoded by FEE95_RS02070.
- malonyl-CoA + a holo [BryP acyl-carrier protein] -> a malonyl-[BryP acyl-carrier protein] + CoA in the cytosol. ACP S-malonyltransferase, encoded by FEE95_RS02070.

pederin biosynthesis
- malonyl-CoA + a holo [PedD acyl-carrier protein] -> CoA + a malonyl-[PedD acyl-carrier protein] in the cytosol. ACP S-malonyltransferase, encoded by FEE95_RS02070.
- malonyl-CoA + a holo [PedN acyl-carrier protein] -> CoA + a malonyl[PedN acyl-carrier protein] in the cytosol. ACP S-malonyltransferase, encoded by FEE95_RS02070.

anandamide biosynthesis I
- sn-glycero-3-phospho-N-(arachidonoyl)ethanolamine + H2O -> anandamide + sn-glycerol 3-phosphate + H+ in the cytosol. glycerophosphodiester phosphodiesterase, encoded by FEE95_RS08385.

sulfide oxidation III (to sulfite)
- a polysulfide + glutathione disulfide -> a polysulfide + S-sulfanylglutathione + glutathione in the cytosol. RXN-20884, no gene assigned.

arsenite methylation (bacterial)
- arsenous acid + 3 glutathione -> arsenic triglutathione + 3 H2O in the cytosol. RXN-21019, no gene assigned.

arsenate detoxification I
- arsenate + glutathione + a reduced glutaredoxin + 2 H+ -> arsenous acid + a [glutaredoxin]-glutathione disulfide + H2O in the cytosol. arsenate reductase (glutaredoxin), encoded by FEE95_RS10975.
- arsenous acid + 3 glutathione -> arsenic triglutathione + 3 H2O in the cytosol. RXN-21019, no gene assigned.

succinate to chytochrome c oxidase via cytochrome c6
- dioxygen [cytosol] + 4 a reduced cytochrome c6 [cytosol] + 8 H+ [cytosol] -> 4 H+ [extracellular] + 4 an oxidized cytochrome c6 [cytosol] + 2 H2O [cytosol]. cytochrome-c oxidase, encoded by FEE95_RS02300.
- succinate [extracellular] + a plastoquinone [cytosol] -> fumarate [extracellular] + a plastoquinol [cytosol]. succinate dehydrogenase cytochrome b subunit, encoded by FEE95_RS05410.

bis(guanylyl tungstenpterin) cofactor biosynthesis
- bis(tungstenpterin) cofactor + 2 GTP + 2 H+ -> bis(guanylyl tungstenpterin) cofactor + 2 diphosphate in the cytosol. molybdenum cofactor guanylyltransferase, encoded by FEE95_RS18550.

L-ascorbate degradation V
- dehydroascorbate + H2O -> 2,3-didehydro-L-gulonate in the cytosol. L-Dehydroascorbate lactonohydrolase, no gene assigned.

cytidylyl molybdenum cofactor sulfurylation
- L-cysteine + a [cytidylyl molybdenum cofactor chaperone]-cytidylyl molybdenum cofactor + a reduced two electron carrier -> L-alanine + a [cytidylyl molybdenum cofactor chaperone]-cytidylyl molybdenum cofactor (sulfo-dioxo) + H2O + an oxidized electron carrier in the cytosol. cysteine desulfurase, encoded by (FEE95_RS18720) or (FEE95_RS18500) or (FEE95_RS05245).

bis(guanylyl molybdopterin) cofactor sulfurylation
- L-cysteine + a [bis(guanylyl molybdopterin) cofactor chaperone]-L-cysteine -> L-alanine + a [bis(guanylyl molybdopterin) cofactor chaperone]-S-sulfanyl-L-cysteine in the cytosol. cysteine desulfurase, encoded by (FEE95_RS18720) or (FEE95_RS18500) or (FEE95_RS05245).

Kdo transfer to lipid IVA (P. gingivalis)
- CMP-3-deoxy-β-D-manno-octulosonate + lipid IVA (P. gingivalis) -> CMP + H+ + α-Kdo-(2→6)-lipid IVA (P. gingivalis) in the cytosol. 3-deoxy-D-manno-octulosonic acid transferase, encoded by FEE95_RS02660.

S-(2-succinyl)-L-cysteine degradation
- L-cysteine + fumarate -> S-(2-succinyl)-L-cysteine in the cytosol. RXN-22606, no gene assigned.

NiFe(CO)(CN)2 cofactor biosynthesis
- [HypC dimer]-Fe-CO2 + a HypD [NiFe]-hydrogenase maturation protein -> a [HypC/HypD dimer]-Fe-CO2 + a HypC [NiFe]-hydrogenase maturation protein in the cytosol. hydrogenase formation protein HypD, encoded by FEE95_RS09450.
- a [HypC/HypD dimer]-Fe-CO2 + ATP + 2 a reduced one electron carrier -> [HypC/HypD dimer]-Fe-CO + ADP + phosphate + 2 an oxidized electron carrier + H+ in the cytosol. hydrogenase formation protein HypD, encoded by FEE95_RS09450.

formaldehyde oxidation II (glutathione-dependent)
- formaldehyde + glutathione -> S-(hydroxymethyl)glutathione in the cytosol. S-(hydroxymethyl)glutathione synthase, no gene assigned.

ascorbate glutathione cycle
- 2 monodehydroascorbate radical -> L-ascorbate + dehydroascorbate + 2 H+ in the cytosol. rxn02280, no gene assigned.

NAD salvage pathway III (to nicotinamide riboside)
- β-nicotinamide D-ribonucleotide + H2O -> 1-(β-D ribofuranosyl)nicotinamide + phosphate in the cytosol. 5'-nucleotidase, encoded by FEE95_RS01560.

L-carnitine degradation III
- L-malic semialdehyde + NADP+ + H2O -> (S)-malate + NADPH + 2 H+ in the cytosol. aldehyde dehydrogenase (NADP(+)), encoded by FEE95_RS13590.

UDP-beta-L-arabinose biosynthesis II (from beta-L-arabinose)
- H+ + β-L-arabinose 1-phosphate + UTP <-> UDP-β-L-arabinopyranose + diphosphate in the cytosol. sugar phosphate nucleotidyltransferase, encoded by (FEE95_RS02860) or (FEE95_RS05585).

guanosine nucleotides degradation III
- GMP + H2O -> guanosine + phosphate in the cytosol. 5'-nucleotidase, encoded by FEE95_RS01560.
- guanosine + phosphate <-> guanine + α-D-ribose-1-phosphate in the cytosol. purine-nucleoside phosphorylase, encoded by FEE95_RS08585.

guanosine nucleotides degradation I
- GMP + H2O -> guanosine + phosphate in the cytosol. 5'-nucleotidase, encoded by FEE95_RS01560.

guanosine nucleotides degradation II
- GMP + H2O -> guanosine + phosphate in the cytosol. 5'-nucleotidase, encoded by FEE95_RS01560.

glycogen biosynthesis II (from UDP-D-Glucose)
- UDP-α-D-glucose + a glucosylated glycogenin -> a glucosylated glycogenin + UDP in the cytosol. glycogen/starch synthase, encoded by (FEE95_RS07530) or (FEE95_RS01325).
- a glucosylated glycogenin -> a glycogen in the cytosol. 1,4-alpha-glucan branching protein GlgB, encoded by FEE95_RS14765.

phosphatidylcholine acyl editing
- a long-chain fatty acid + CoA + ATP -> a long-chain fatty acyl-CoA + diphosphate + AMP in the cytosol. long-chain fatty acid--CoA ligase, encoded by (FEE95_RS00210) or (FEE95_RS09620) or (FEE95_RS09015).

alkane biosynthesis II
- a long-chain fatty acid + CoA + ATP -> a long-chain fatty acyl-CoA + diphosphate + AMP in the cytosol. long-chain fatty acid--CoA ligase, encoded by (FEE95_RS00210) or (FEE95_RS09620) or (FEE95_RS09015).

long chain fatty acid ester synthesis (engineered)
- a long-chain fatty acid + CoA + ATP -> a long-chain fatty acyl-CoA + diphosphate + AMP in the cytosol. long-chain fatty acid--CoA ligase, encoded by (FEE95_RS00210) or (FEE95_RS09620) or (FEE95_RS09015).

long-chain fatty acid activation
- a long-chain fatty acid + CoA + ATP -> a long-chain fatty acyl-CoA + diphosphate + AMP in the cytosol. long-chain fatty acid--CoA ligase, encoded by (FEE95_RS00210) or (FEE95_RS09620) or (FEE95_RS09015).

wax esters biosynthesis II
- a long-chain fatty acid + CoA + ATP -> a long-chain fatty acyl-CoA + diphosphate + AMP in the cytosol. long-chain fatty acid--CoA ligase, encoded by (FEE95_RS00210) or (FEE95_RS09620) or (FEE95_RS09015).

sulfur reduction II (via polysulfide)
- sulfur(0) + hydrosulfide -> a polysulfide + H+ in the cytosol. RXN-8380, no gene assigned.
- a polysulfide + H2 -> hydrogen sulfide + a polysulfide in the cytosol. polysulfide reductase NrfD, encoded by FEE95_RS02325.

molybdenum cofactor biosynthesis
- molybdopterin adenine dinucleotide + molybdate + H+ -> MoO2-molybdopterin cofactor + AMP + H2O in the cytosol. molybdopterin molybdotransferase MoeA, encoded by FEE95_RS18515.

sucrose degradation V (sucrose alpha-glucosidase)
- β-D-fructofuranose 1-phosphate <-> glycerone phosphate + D-glyceraldehyde in the cytosol. class II fructose-bisphosphate aldolase, encoded by FEE95_RS16245.
- D-glyceraldehyde 3-phosphate <-> glycerone phosphate in the cytosol. triose-phosphate isomerase, encoded by FEE95_RS00445.

3-hydroxy-4-methyl-anthranilate biosynthesis II
- L-tryptophan + dioxygen -> N-Formyl-L-kynurenine in the cytosol. tryptophan 2,3-dioxygenase, encoded by FEE95_RS07375.

3-hydroxy-4-methyl-anthranilate biosynthesis I
- L-tryptophan + dioxygen -> N-Formyl-L-kynurenine in the cytosol. tryptophan 2,3-dioxygenase, encoded by FEE95_RS07375.

(Z)-phenylmethanethial S-oxide biosynthesis
- 2-aminoprop-2-enoate + H2O -> pyruvate + ammonium in the cytosol. 2-Aminoacrylate aminohydrolase, no gene assigned.

propanethial S-oxide biosynthesis
- 2-aminoprop-2-enoate + H2O -> pyruvate + ammonium in the cytosol. 2-Aminoacrylate aminohydrolase, no gene assigned.

methiin metabolism
- 2-aminoprop-2-enoate + H2O -> pyruvate + ammonium in the cytosol. 2-Aminoacrylate aminohydrolase, no gene assigned.

ethiin metabolism
- 2-aminoprop-2-enoate + H2O -> pyruvate + ammonium in the cytosol. 2-Aminoacrylate aminohydrolase, no gene assigned.

alliin metabolism
- 2-aminoprop-2-enoate + H2O -> pyruvate + ammonium in the cytosol. 2-Aminoacrylate aminohydrolase, no gene assigned.

peptidoglycan biosynthesis II (staphylococci)
- UDP-N-acetyl-α-D-muramoyl-L-alanyl-γ-D-glutamyl-L-lysyl-D-alanyl-D-alanine + di-trans,octa-cis-undecaprenyl phosphate <-> Und-PP-Mur2Ac-L-Ala-γ-D-Glu-L-Lys-D-Ala-D-Ala + UMP in the cytosol. phospho-N-acetylmuramoyl-pentapeptide- transferase, encoded by FEE95_RS16400.
- Und-PP-Mur2Ac-L-Ala-γ-D-Glu-L-Lys-D-Ala-D-Ala + UDP-N-acetyl-α-D-glucosamine -> H+ + Und-PP-β-D-GlcNAc-(1->4)-MurNAc-L-Ala-γ-D-Glu-L-Lys-D-Ala-D-Ala + UDP in the cytosol. undecaprenyldiphospho-muramoylpentapeptide beta-N-acetylglucosaminyltransferase, encoded by FEE95_RS16385.

peptidoglycan biosynthesis IV (Enterococcus faecium)
- UDP-N-acetyl-α-D-muramoyl-L-alanyl-γ-D-glutamyl-L-lysyl-D-alanyl-D-alanine + di-trans,octa-cis-undecaprenyl phosphate <-> Und-PP-Mur2Ac-L-Ala-γ-D-Glu-L-Lys-D-Ala-D-Ala + UMP in the cytosol. phospho-N-acetylmuramoyl-pentapeptide- transferase, encoded by FEE95_RS16400.
- Und-PP-Mur2Ac-L-Ala-γ-D-Glu-L-Lys-D-Ala-D-Ala + UDP-N-acetyl-α-D-glucosamine -> H+ + Und-PP-β-D-GlcNAc-(1->4)-MurNAc-L-Ala-γ-D-Glu-L-Lys-D-Ala-D-Ala + UDP in the cytosol. undecaprenyldiphospho-muramoylpentapeptide beta-N-acetylglucosaminyltransferase, encoded by FEE95_RS16385.

di-trans,poly-cis-undecaprenyl phosphate biosynthesis
- (2E,6E)-farnesyl diphosphate + 8 3-methylbut-3-en-1-yl diphosphate -> di-trans,octa-cis-undecaprenyl diphosphate + 8 diphosphate in the cytosol. isoprenyl transferase, encoded by FEE95_RS01725.
- di-trans,octa-cis-undecaprenyl diphosphate + H2O -> H+ + di-trans,octa-cis-undecaprenyl phosphate + phosphate in the cytosol. undecaprenyl-diphosphate phosphatase, encoded by FEE95_RS08045.

hypoglycin biosynthesis
- glutathione + hypoglycin A -> hypoglycin B + L-cysteinylglycine in the cytosol. gamma-glutamyltransferase, encoded by (FEE95_RS12100) or (FEE95_RS14895).

menaquinol-7 biosynthesis
- H+ + all-trans-heptaprenyl diphosphate + 1,4-dihydroxy-2-naphthoate -> demethylmenaquinol-7 + diphosphate + CO2 in the cytosol. 1,4-dihydroxy-2-naphthoate octaprenyltransferase, encoded by FEE95_RS10860.
- S-adenosyl-L-methionine + demethylmenaquinol-7 -> menaquinol-7 + S-adenosyl-L-homocysteine + H+ in the cytosol. bifunctional demethylmenaquinone methyltransferase/2-methoxy-6-polyprenyl-1,4-benzoquinol methylase UbiE, encoded by FEE95_RS16220.

demethylmenaquinol-9 biosynthesis
- all-trans-nonaprenyl diphosphate + 1,4-dihydroxy-2-naphthoate + H+ -> CO2 + demethylmenaquinol-9 + diphosphate in the cytosol. 1,4-dihydroxy-2-naphthoate octaprenyltransferase, encoded by FEE95_RS10860.

menaquinol-9 biosynthesis
- S-adenosyl-L-methionine + demethylmenaquinol-9 -> menaquinol-9 + S-adenosyl-L-homocysteine + H+ in the cytosol. bifunctional demethylmenaquinone methyltransferase/2-methoxy-6-polyprenyl-1,4-benzoquinol methylase UbiE, encoded by FEE95_RS16220.

demethylmenaquinol-6 biosynthesis I
- H+ + all-trans-hexaprenyl diphosphate + 1,4-dihydroxy-2-naphthoate -> demethylmenaquinol-6 + diphosphate + CO2 in the cytosol. 1,4-dihydroxy-2-naphthoate octaprenyltransferase, encoded by FEE95_RS10860.

menaquinol-6 biosynthesis
- S-adenosyl-L-methionine + demethylmenaquinol-6 -> menaquinol-6 + S-adenosyl-L-homocysteine + H+ in the cytosol. bifunctional demethylmenaquinone methyltransferase/2-methoxy-6-polyprenyl-1,4-benzoquinol methylase UbiE, encoded by FEE95_RS16220.

menaquinol-10 biosynthesis
- all-trans-decaprenyl diphosphate + 1,4-dihydroxy-2-naphthoate + H+ -> demethylmenaquinol-10 + diphosphate + CO2 in the cytosol. 1,4-dihydroxy-2-naphthoate octaprenyltransferase, encoded by FEE95_RS10860.
- S-adenosyl-L-methionine + demethylmenaquinol-10 -> H+ + menaquinol-10 + S-adenosyl-L-homocysteine in the cytosol. bifunctional demethylmenaquinone methyltransferase/2-methoxy-6-polyprenyl-1,4-benzoquinol methylase UbiE, encoded by FEE95_RS16220.

menaquinol-11 biosynthesis
- all-trans-undecaprenyl diphosphate + 1,4-dihydroxy-2-naphthoate + H+ -> demethylmenaquinol-11 + diphosphate + CO2 in the cytosol. 1,4-dihydroxy-2-naphthoate octaprenyltransferase, encoded by FEE95_RS10860.
- demethylmenaquinol-11 + S-adenosyl-L-methionine -> menaquinol-11 + S-adenosyl-L-homocysteine + H+ in the cytosol. bifunctional demethylmenaquinone methyltransferase/2-methoxy-6-polyprenyl-1,4-benzoquinol methylase UbiE, encoded by FEE95_RS16220.

menaquinol-12 biosynthesis
- all-trans-dodecaprenyl diphosphate + 1,4-dihydroxy-2-naphthoate + H+ -> demethylmenaquinol-12 + diphosphate + CO2 in the cytosol. 1,4-dihydroxy-2-naphthoate octaprenyltransferase, encoded by FEE95_RS10860.

menaquinol-13 biosynthesis
- all-trans-tridecaprenyl diphosphate + 1,4-dihydroxy-2-naphthoate + H+ -> demethylmenaquinol-13 + diphosphate + CO2 in the cytosol. 1,4-dihydroxy-2-naphthoate octaprenyltransferase, encoded by FEE95_RS10860.

dibenzothiophene desulfurization
- FMN + NADH + 2 H+ -> FMNH2 + NAD+ in the cytosol. flavin reductase, encoded by (FEE95_RS07795) or (FEE95_RS07965).

mycolate biosynthesis
- a palmitoyl-[acp] + a malonyl-[acp] + H+ -> a 3-oxooctadecanoyl-[acp] + CO2 + a soluble [acyl-carrier protein] in the cytosol. 3-oxo-stearoyl-[acyl-carrier protein] synthase, encoded by FEE95_RS06905.
- H+ + a 3-oxooctadecanoyl-[acp] + NADPH -> a (3R)-3-hydroxyoctadecanoyl-[acp] + NADP+ in the cytosol. 3-oxo-stearoyl-[acyl-carrier protein] reductase, encoded by (FEE95_RS00235) or (FEE95_RS13190) or (FEE95_RS03510).

oleate biosynthesis I (plants)
- oleate + CoA + ATP -> oleoyl-CoA + AMP + diphosphate in the cytosol. long-chain fatty acid--CoA ligase, encoded by (FEE95_RS00210) or (FEE95_RS09620) or (FEE95_RS09015).

linoleate biosynthesis II (animals)
- oleate + CoA + ATP -> oleoyl-CoA + AMP + diphosphate in the cytosol. long-chain fatty acid--CoA ligase, encoded by (FEE95_RS00210) or (FEE95_RS09620) or (FEE95_RS09015).

arsenic detoxification (plants)
- arsenate + glutathione + a reduced glutaredoxin + 2 H+ -> arsenous acid + a [glutaredoxin]-glutathione disulfide + H2O in the cytosol. arsenate reductase (glutaredoxin), encoded by FEE95_RS10975.

arsenate detoxification III
- arsenate + glutathione + a reduced glutaredoxin + 2 H+ -> arsenous acid + a [glutaredoxin]-glutathione disulfide + H2O in the cytosol. arsenate reductase (glutaredoxin), encoded by FEE95_RS10975.

(5Z)-dodecenoate biosynthesis I
- a (5Z)-3-oxododec-5-enoyl-[acp] + NADPH + H+ -> a (3R,5Z)-3-hydroxydodec-5-enoyl-[acp] + NADP+ in the cytosol. 3-oxoacyl-[acyl-carrier-protein] reductase, encoded by (FEE95_RS00235) or (FEE95_RS13190) or (FEE95_RS03510).

(5Z)-dodecenoate biosynthesis II
- a (5Z)-3-oxododec-5-enoyl-[acp] + NADPH + H+ -> a (3R,5Z)-3-hydroxydodec-5-enoyl-[acp] + NADP+ in the cytosol. 3-oxoacyl-[acyl-carrier-protein] reductase, encoded by (FEE95_RS00235) or (FEE95_RS13190) or (FEE95_RS03510).

L-selenocysteine biosynthesis II (archaea and eukaryotes)
- a tRNAsec + ATP + L-serine -> an L-seryl-[tRNAsec] + diphosphate + AMP in the cytosol. serine--tRNA ligase, encoded by FEE95_RS03230.

L-selenocysteine biosynthesis I (bacteria)
- a tRNAsec + ATP + L-serine -> an L-seryl-[tRNAsec] + diphosphate + AMP in the cytosol. serine--tRNA ligase, encoded by FEE95_RS03230.

guanylyl molybdenum cofactor biosynthesis
- MoO2-molybdopterin cofactor + GTP + H+ -> guanylyl molybdenum cofactor + diphosphate in the cytosol. molybdenum cofactor guanylyltransferase, encoded by FEE95_RS18550.

pyruvate fermentation to acetate VIII
- acetaldehyde + NADP+ + H2O -> acetate + NADPH + 2 H+ in the cytosol. aldehyde dehydrogenase (NADP(+)), encoded by FEE95_RS13590.

peptidoglycan recycling II
- ATP + 1,6-anhydro-N-acetyl-β-muramate + H2O -> N-acetyl-D-muramate 6-phosphate + ADP + H+ in the cytosol. anhydro-N-acetylmuramic acid kinase, encoded by FEE95_RS18260.

candicidin biosynthesis
- acetyl-CoA + a [carboxyl-carrier protein dimer]-N6-carboxybiotinyl-L-lysine -> malonyl-CoA + a [biotin carboxyl-carrier-protein dimer]-N6-biotinyl-L-lysine in the cytosol. acetyl-CoA carboxylase, carboxyltransferase subunit beta, encoded by FEE95_RS16250.

guanine and guanosine salvage
- guanosine + phosphate <-> guanine + α-D-ribose-1-phosphate in the cytosol. purine-nucleoside phosphorylase, encoded by FEE95_RS08585.

allantoin degradation IV (anaerobic)
- carbamate + 2 H+ -> CO2 + ammonium in the cytosol. cyanase, no gene assigned.

cyanuric acid degradation II
- carbamate + 2 H+ -> CO2 + ammonium in the cytosol. cyanase, no gene assigned.

L-citrulline degradation
- carbamate + 2 H+ -> CO2 + ammonium in the cytosol. cyanase, no gene assigned.

cyanate degradation
- carbamate + 2 H+ -> CO2 + ammonium in the cytosol. cyanase, no gene assigned.
- hydrogencarbonate + H+ <-> CO2 + H2O in the cytosol. carbonate dehydratase, encoded by FEE95_RS06975.

cyanuric acid degradation I
- carbamate + 2 H+ -> CO2 + ammonium in the cytosol. cyanase, no gene assigned.

uracil degradation III
- carbamate + 2 H+ -> CO2 + ammonium in the cytosol. cyanase, no gene assigned.

urea degradation I
- carbamate + 2 H+ -> CO2 + ammonium in the cytosol. cyanase, no gene assigned.

hydrogen to dimethyl sulfoxide electron transfer
- a menaquinone [cytosol] + 2 H+ [cytosol] + H2 [extracellular] <-> a menaquinol [cytosol] + 2 H+ [extracellular]. hydrogen:menaquinone oxidoreductase, encoded by FEE95_RS09390.

hydrogen to trimethylamine N-oxide electron transfer
- a menaquinone [cytosol] + 2 H+ [cytosol] + H2 [extracellular] <-> a menaquinol [cytosol] + 2 H+ [extracellular]. hydrogen:menaquinone oxidoreductase, encoded by FEE95_RS09390.

L-rhamnose degradation I
- α-L-rhamnopyranose -> β-L-rhamnopyranose in the cytosol. L-rhamnose mutarotase, encoded by (FEE95_RS03885) or (FEE95_RS09710) or (FEE95_RS21545).

oleate beta-oxidation (thioesterase-dependent, yeast)
- (3E,5Z)-tetradeca-3,5-dienoyl-CoA + H2O -> H+ + (3E,5Z)-tetradeca-3,5-dienoate + CoA in the cytosol. acyl-CoA thioesterase, encoded by (FEE95_RS17455) or (FEE95_RS03570) or (FEE95_RS05560) or (FEE95_RS17125) or (FEE95_RS09615) or (FEE95_RS12895).

pseudouridine degradation
- D-ribofuranose 5-phosphate + uracil <-> H2O + pseudouridine 5'-phosphate in the cytosol. pseudouridylate synthase, encoded by FEE95_RS08040.

cis-zeatin biosynthesis
- prenyl diphosphate + an adenosine37 in tRNA -> N6-(3-methylbut-2-en-1-yl)-adenosine37 in tRNA + diphosphate in the cytosol. tRNA (adenosine(37)-N6)-dimethylallyltransferase MiaA, encoded by FEE95_RS10505.

nitrate reduction V (assimilatory)
- nitrite + 3 NAD(P)H + 5 H+ -> ammonium + 3 NAD(P)+ + 2 H2O in the cytosol. nitrite reductase [NAD(P)H], encoded by (FEE95_RS09300) or (FEE95_RS09295).

tRNA-uridine 2-thiolation (yeast mitochondria)
- a uridine34 in tRNA + GTP + a 5,10-methylenetetrahydrofolate + an oxidized electron carrier + glycine + H2O -> a 5-carboxymethylaminomethyluridine34 in tRNA + GDP + phosphate + a 7,8-dihydrofolate + 2 H+ + a reduced two electron carrier in the cytosol. tRNA uridine-5-carboxymethylaminomethyl(34) synthesis GTPase MnmE, encoded by (FEE95_RS05960) or (FEE95_RS17805).

periplasmic disulfide bond formation
- an [oxidized DsbA protein] + two reduced cysteine residues in a protein -> a [reduced DsbA protein] + an intra-protein disulfide in the cytosol. DsbA family oxidoreductase, encoded by FEE95_RS04990.

lipoate biosynthesis and incorporation I
- an octanoyl-[acp] + a [lipoyl-carrier protein]-L-lysine -> a [lipoyl-carrier protein] N6-octanoyl-L-lysine + a soluble [acyl-carrier protein] + H+ in the cytosol. lipoyl(octanoyl) transferase LipB, encoded by FEE95_RS21255.
- 2 S-adenosyl-L-methionine + a [lipoyl-carrier protein] N6-octanoyl-L-lysine + an [Fe-S] cluster scaffold protein carrying a [4Fe-4S]+2 cluster + 6 H+ + 2 a reduced ferredoxin [iron-sulfur] cluster -> a [lipoyl-carrier protein]-N6-[(R)-dihydrolipoyl]-L-lysine + 2 5'-deoxyadenosine + 2 L-methionine + an [Fe-S] cluster scaffold protein + 2 S2- + 4 Fe2+ + 2 an oxidized ferredoxin [iron-sulfur] cluster in the cytosol. lipoyl synthase, encoded by FEE95_RS15900.

lipoate biosynthesis and incorporation II
- 2 S-adenosyl-L-methionine + a [lipoyl-carrier protein] N6-octanoyl-L-lysine + an [Fe-S] cluster scaffold protein carrying a [4Fe-4S]+2 cluster + 6 H+ + 2 a reduced ferredoxin [iron-sulfur] cluster -> a [lipoyl-carrier protein]-N6-[(R)-dihydrolipoyl]-L-lysine + 2 5'-deoxyadenosine + 2 L-methionine + an [Fe-S] cluster scaffold protein + 2 S2- + 4 Fe2+ + 2 an oxidized ferredoxin [iron-sulfur] cluster in the cytosol. lipoyl synthase, encoded by FEE95_RS15900.

mycobactin biosynthesis
- an [MbtD non-ribosomal peptide synthase] + malonyl-CoA -> CoA + a malonyl-[MbtD non-ribosomal peptide synthase] in the cytosol. ACP S-malonyltransferase, encoded by FEE95_RS02070.

actinorhodin biosynthesis
- a 3,5,7,9,11,13,15-hepta-oxo-hexadecanoyl-[PKS-acp] + NADPH + H+ -> 9-hydroxy-3,5,7,11,13,15-hexaoxohexadecanoyl-[PKS-acp] + NADP+ in the cytosol. aldo/keto reductase, encoded by (FEE95_RS07500) or (FEE95_RS07030) or (FEE95_RS01190) or (FEE95_RS09925).

succinate to plastoquinol oxidase
- succinate [extracellular] + a plastoquinone [cytosol] -> fumarate [extracellular] + a plastoquinol [cytosol]. succinate dehydrogenase cytochrome b subunit, encoded by FEE95_RS05410.

succinate to cytochrome c oxidase via plastocyanin
- succinate [extracellular] + a plastoquinone [cytosol] -> fumarate [extracellular] + a plastoquinol [cytosol]. succinate dehydrogenase cytochrome b subunit, encoded by FEE95_RS05410.
- 4 a reduced plastocyanin [cytosol] + dioxygen [extracellular] + 8 H+ [extracellular] -> 4 H+ [cytosol] + 4 an oxidized plastocyanin [cytosol] + 2 H2O [extracellular]. cytochrome-c oxidase, encoded by FEE95_RS02300.

leukotriene biosynthesis
- leukotriene C4 + a proteinogenic amino acid -> an α-(γ-L-glutamyl)-L-amino acid + leukotriene D4 in the cytosol. gamma-glutamyltransferase, encoded by (FEE95_RS12100) or (FEE95_RS14895).
- leukotriene D4 + H2O -> glycine + leukotriene E4 in the cytosol. LTD4 dipeptidase, encoded by (FEE95_RS08235) or (FEE95_RS06360).

indole-3-acetate biosynthesis III (bacteria)
- (indol-3-yl)acetamide + H2O -> (indol-3-yl)acetate + ammonium in the cytosol. amidase, encoded by (FEE95_RS21785) or (FEE95_RS21145) or (FEE95_RS19050).

indole-3-acetate biosynthesis II
- (indol-3-yl)acetamide + H2O -> (indol-3-yl)acetate + ammonium in the cytosol. amidase, encoded by (FEE95_RS21785) or (FEE95_RS21145) or (FEE95_RS19050).

indole-3-acetate biosynthesis IV (bacteria)
- (indol-3-yl)acetamide + H2O -> (indol-3-yl)acetate + ammonium in the cytosol. amidase, encoded by (FEE95_RS21785) or (FEE95_RS21145) or (FEE95_RS19050).

2'-deoxymugineic acid phytosiderophore biosynthesis
- ATP + L-methionine + H2O -> S-adenosyl-L-methionine + phosphate + diphosphate in the cytosol. methionine adenosyltransferase, encoded by FEE95_RS16765.

ethylene biosynthesis I (plants)
- ATP + L-methionine + H2O -> S-adenosyl-L-methionine + phosphate + diphosphate in the cytosol. methionine adenosyltransferase, encoded by FEE95_RS16765.

S-adenosyl-L-methionine biosynthesis
- ATP + L-methionine + H2O -> S-adenosyl-L-methionine + phosphate + diphosphate in the cytosol. methionine adenosyltransferase, encoded by FEE95_RS16765.

sedoheptulose bisphosphate bypass
- D-sedoheptulose 1,7-bisphosphate <-> glycerone phosphate + D-erythrose 4-phosphate in the cytosol. class II fructose-bisphosphate aldolase, encoded by FEE95_RS16245.

N-3-oxalyl-L-2,3-diaminopropanoate biosynthesis
- L-serine + acetyl-CoA -> O-acetyl-L-serine + CoA in the cytosol. serine O-acetyltransferase, encoded by FEE95_RS12915.

D-cycloserine biosynthesis
- L-serine + acetyl-CoA -> O-acetyl-L-serine + CoA in the cytosol. serine O-acetyltransferase, encoded by FEE95_RS12915.

L-cysteine biosynthesis VI (reverse transsulfuration)
- L-serine + acetyl-CoA -> O-acetyl-L-serine + CoA in the cytosol. serine O-acetyltransferase, encoded by FEE95_RS12915.

L-cysteine biosynthesis VII (from S-sulfo-L-cysteine)
- L-serine + acetyl-CoA -> O-acetyl-L-serine + CoA in the cytosol. serine O-acetyltransferase, encoded by FEE95_RS12915.

indolmycin biosynthesis
- H+ + H2O + (S)-1-pyrroline-5-carboxylate <-> L-glutamate-5-semialdehyde in the cytosol. L-glutamate 5-semialdehyde dehydratase (spontaneous), no gene assigned.

pyruvate fermentation to acetate VI
- succinate + CoA + ATP <-> succinyl-CoA + ADP + phosphate in the cytosol. succinate--CoA ligase subunit alpha, encoded by (FEE95_RS19475) or (FEE95_RS13200).

pyruvate fermentation to acetate V
- succinate + CoA + ATP <-> succinyl-CoA + ADP + phosphate in the cytosol. succinate--CoA ligase subunit alpha, encoded by (FEE95_RS19475) or (FEE95_RS13200).

4-aminobutanoate degradation IV
- succinate semialdehyde + H2O + NAD+ -> succinate + NADH + 2 H+ in the cytosol. NAD-dependent succinate-semialdehyde dehydrogenase, encoded by (FEE95_RS20350) or (FEE95_RS14020).

4-aminobutanoate degradation I
- succinate semialdehyde + H2O + NAD+ -> succinate + NADH + 2 H+ in the cytosol. NAD-dependent succinate-semialdehyde dehydrogenase, encoded by (FEE95_RS20350) or (FEE95_RS14020).

N-methylpyrrolidone degradation
- succinate semialdehyde + H2O + NAD+ -> succinate + NADH + 2 H+ in the cytosol. NAD-dependent succinate-semialdehyde dehydrogenase, encoded by (FEE95_RS20350) or (FEE95_RS14020).

PWY-8346
- succinate semialdehyde + H2O + NAD+ -> succinate + NADH + 2 H+ in the cytosol. NAD-dependent succinate-semialdehyde dehydrogenase, encoded by (FEE95_RS20350) or (FEE95_RS14020).

GABA shunt
- succinate semialdehyde + H2O + NAD+ -> succinate + NADH + 2 H+ in the cytosol. NAD-dependent succinate-semialdehyde dehydrogenase, encoded by (FEE95_RS20350) or (FEE95_RS14020).

assimilatory sulfate reduction III
- ATP + H+ + sulfate <-> adenosine 5'-phosphosulfate + diphosphate in the cytosol. sulfate adenylyltransferase subunit CysD, encoded by (FEE95_RS16710) or (FEE95_RS06760) or (FEE95_RS20500).

dissimilatory sulfate reduction I (to hydrogen sufide))
- ATP + H+ + sulfate <-> adenosine 5'-phosphosulfate + diphosphate in the cytosol. sulfate adenylyltransferase subunit CysD, encoded by (FEE95_RS16710) or (FEE95_RS06760) or (FEE95_RS20500).

sulfite oxidation III
- ATP + H+ + sulfate <-> adenosine 5'-phosphosulfate + diphosphate in the cytosol. sulfate adenylyltransferase subunit CysD, encoded by (FEE95_RS16710) or (FEE95_RS06760) or (FEE95_RS20500).

assimilatory sulfate reduction II
- ATP + H+ + sulfate <-> adenosine 5'-phosphosulfate + diphosphate in the cytosol. sulfate adenylyltransferase subunit CysD, encoded by (FEE95_RS16710) or (FEE95_RS06760) or (FEE95_RS20500).

thiamine salvage I
- thiamine phosphate + ATP -> thiamine diphosphate + ADP in the cytosol. thiamine-phosphate kinase, encoded by FEE95_RS05295.

thiamine salvage II
- 4-methyl-5-(2-phosphooxyethyl)thiazole + 4-amino-2-methyl-5-(diphosphooxymethyl)pyrimidine + H+ -> thiamine phosphate + diphosphate in the cytosol. secondary thiamine-phosphate synthase enzyme YjbQ, encoded by FEE95_RS20620.
- thiamine phosphate + ATP -> thiamine diphosphate + ADP in the cytosol. thiamine-phosphate kinase, encoded by FEE95_RS05295.

thiamine diphosphate biosynthesis IV (eukaryotes)
- 4-methyl-5-(2-phosphooxyethyl)thiazole + 4-amino-2-methyl-5-(diphosphooxymethyl)pyrimidine + H+ -> thiamine phosphate + diphosphate in the cytosol. secondary thiamine-phosphate synthase enzyme YjbQ, encoded by FEE95_RS20620.

thiamine salvage IV (yeast)
- 4-methyl-5-(2-phosphooxyethyl)thiazole + 4-amino-2-methyl-5-(diphosphooxymethyl)pyrimidine + H+ -> thiamine phosphate + diphosphate in the cytosol. secondary thiamine-phosphate synthase enzyme YjbQ, encoded by FEE95_RS20620.

thiamine formation from pyrithiamine and oxythiamine (yeast)
- 4-methyl-5-(2-phosphooxyethyl)thiazole + 4-amino-2-methyl-5-(diphosphooxymethyl)pyrimidine + H+ -> thiamine phosphate + diphosphate in the cytosol. secondary thiamine-phosphate synthase enzyme YjbQ, encoded by FEE95_RS20620.

acyl-CoA hydrolysis
- a 2,3,4-saturated fatty acyl CoA + H2O -> a 2,3,4-saturated fatty acid + CoA + H+ in the cytosol. acyl-CoA thioesterase, encoded by (FEE95_RS17455) or (FEE95_RS03570) or (FEE95_RS05560) or (FEE95_RS17125) or (FEE95_RS09615) or (FEE95_RS12895).

thioredoxin pathway
- an oxidized thioredoxin + NADPH + H+ -> a reduced thioredoxin + NADP+ in the cytosol. thioredoxin-disulfide reductase, encoded by FEE95_RS09785.

L-threonine degradation III (to methylglyoxal)
- L-2-amino-3-oxobutanoate + H+ -> aminoacetone + CO2 in the cytosol. L-2-amino-3-oxobutanoate decarboxylation (spontaneous), no gene assigned.

aminopropanol phosphate biosynthesis II
- L-2-amino-3-oxobutanoate + H+ -> aminoacetone + CO2 in the cytosol. L-2-amino-3-oxobutanoate decarboxylation (spontaneous), no gene assigned.

trehalose degradation I (low osmolarity)
- α,α-trehalose 6-phosphate + H2O -> D-glucopyranose 6-phosphate + D-glucopyranose in the cytosol. alpha,alpha-phosphotrehalase, encoded by FEE95_RS14850.

poly(glycerol phosphate) wall teichoic acid biosynthesis
- UDP-N-acetyl-α-D-glucosamine <-> UDP-N-acetyl-α-D-mannosamine in the cytosol. UDP-N-acetylglucosamine 2-epimerase (non-hydrolyzing), encoded by (FEE95_RS05820) or (FEE95_RS18020) or (FEE95_RS18050).

UDP-N-acetyl-alpha-D-mannosaminouronate biosynthesis
- UDP-N-acetyl-α-D-glucosamine <-> UDP-N-acetyl-α-D-mannosamine in the cytosol. UDP-N-acetylglucosamine 2-epimerase (non-hydrolyzing), encoded by (FEE95_RS05820) or (FEE95_RS18020) or (FEE95_RS18050).
- 2 NAD+ + UDP-N-acetyl-α-D-mannosamine + H2O -> UDP-N-acetyl-α-D-mannosaminuronate + 2 NADH + 3 H+ in the cytosol. UDP-N-acetyl-D-mannosamine dehydrogenase, encoded by FEE95_RS18025.

poly(3-O-beta-D-glucopyranosyl-N-acetylgalactosamine 1-phosphate) wall teichoic acid biosynthesis
- UDP-N-acetyl-α-D-glucosamine <-> UDP-N-acetyl-α-D-mannosamine in the cytosol. UDP-N-acetylglucosamine 2-epimerase (non-hydrolyzing), encoded by (FEE95_RS05820) or (FEE95_RS18020) or (FEE95_RS18050).

Salmonella enterica serotype O:54 O antigen biosynthesis
- UDP-N-acetyl-α-D-glucosamine <-> UDP-N-acetyl-α-D-mannosamine in the cytosol. UDP-N-acetylglucosamine 2-epimerase (non-hydrolyzing), encoded by (FEE95_RS05820) or (FEE95_RS18020) or (FEE95_RS18050).

Escherichia coli serotype O:1B/Salmonella enterica serotype O:42 O antigen biosynthesis
- UDP-N-acetyl-α-D-glucosamine <-> UDP-N-acetyl-α-D-mannosamine in the cytosol. UDP-N-acetylglucosamine 2-epimerase (non-hydrolyzing), encoded by (FEE95_RS05820) or (FEE95_RS18020) or (FEE95_RS18050).

Escherichia coli serotype O:85/Salmonella enterica serotype O:17 O antigen biosynthesis
- UDP-N-acetyl-α-D-glucosamine <-> UDP-N-acetyl-α-D-mannosamine in the cytosol. UDP-N-acetylglucosamine 2-epimerase (non-hydrolyzing), encoded by (FEE95_RS05820) or (FEE95_RS18020) or (FEE95_RS18050).

poly(ribitol phosphate) wall teichoic acid biosynthesis I (B. subtilis)
- UDP-N-acetyl-α-D-glucosamine <-> UDP-N-acetyl-α-D-mannosamine in the cytosol. UDP-N-acetylglucosamine 2-epimerase (non-hydrolyzing), encoded by (FEE95_RS05820) or (FEE95_RS18020) or (FEE95_RS18050).

poly(ribitol phosphate) wall teichoic acid biosynthesis II (S. aureus)
- UDP-N-acetyl-α-D-glucosamine <-> UDP-N-acetyl-α-D-mannosamine in the cytosol. UDP-N-acetylglucosamine 2-epimerase (non-hydrolyzing), encoded by (FEE95_RS05820) or (FEE95_RS18020) or (FEE95_RS18050).

superpathway of UDP-glucose-derived O-antigen building blocks biosynthesis
- UDP-α-D-glucose <-> UDP-α-D-galactose in the cytosol. UDP-glucose 4-epimerase GalE, encoded by FEE95_RS02650.

mycolyl-arabinogalactan-peptidoglycan complex biosynthesis
- UDP-α-D-glucose <-> UDP-α-D-galactose in the cytosol. UDP-glucose 4-epimerase GalE, encoded by FEE95_RS02650.

colanic acid building blocks biosynthesis
- UDP-α-D-glucose <-> UDP-α-D-galactose in the cytosol. UDP-glucose 4-epimerase GalE, encoded by FEE95_RS02650.

UDP-alpha-D-galactose biosynthesis
- UDP-α-D-glucose <-> UDP-α-D-galactose in the cytosol. UDP-glucose 4-epimerase GalE, encoded by FEE95_RS02650.

teichuronic acid biosynthesis (B. subtilis 168)
- UDP-α-D-glucose + H2O + 2 NAD+ -> UDP-α-D-glucuronate + 2 NADH + 3 H+ in the cytosol. UDP-glucose 6-dehydrogenase, encoded by (FEE95_RS17940) or (FEE95_RS17955).

UDP-alpha-D-glucuronate biosynthesis (from UDP-glucose)
- UDP-α-D-glucose + H2O + 2 NAD+ -> UDP-α-D-glucuronate + 2 NADH + 3 H+ in the cytosol. UDP-glucose 6-dehydrogenase, encoded by (FEE95_RS17940) or (FEE95_RS17955).

pyrimidine nucleobases salvage I
- 5-phospho-α-D-ribose 1-diphosphate + uracil -> diphosphate + UMP in the cytosol. bifunctional pyr operon transcriptional regulator/uracil phosphoribosyltransferase PyrR, encoded by (FEE95_RS05745) or (FEE95_RS14680).

heme b biosynthesis IV (Gram-positive bacteria)
- uroporphyrinogen-III + 4 H+ -> coproporphyrinogen III + 4 CO2 in the cytosol. uroporphyrinogen decarboxylase, encoded by FEE95_RS05110.

xanthine and xanthosine salvage
- xanthosine + phosphate <-> xanthine + α-D-ribose-1-phosphate in the cytosol. purine-nucleoside phosphorylase, encoded by FEE95_RS08585.

D-xylose degradation I
- α-D-xylopyranose <-> α-D-xylulofuranose in the cytosol. xylose isomerase, encoded by FEE95_RS08335.